Cardiolipin Biosynthesis CL(20:2(11Z,14Z)/18:4(6Z,9Z,12Z,15Z)/18:1(9Z)/20:5(5Z,8Z,11Z,14Z,17Z)) (SMP0243951)

Organism: Homo sapiens
Category: Metabolite Pathway / Metabolic

Description
Cardiolipin (CL) is an important component of the inner mitochondrial membrane where it constitutes about 20% of the total lipid composition. It is essential for the optimal function of numerous enzymes that are involved in mitochondrial energy metabolism (Wikipedia). Cardiolipin biosynthesis occurs mainly in the mitochondria, but there also exists an alternative synthesis route for CDP-diacylglycerol that takes place in the endoplasmic reticulum. This second route may supplement this pathway. All membrane-localized enzymes are coloured dark green in the image. First, dihydroxyacetone phosphate (or glycerone phosphate) from glycolysis is used by the cytosolic enzyme glycerol-3-phosphate dehydrogenase [NAD(+)] to synthesize sn-glycerol 3-phosphate. Second, the mitochondrial outer membrane enzyme glycerol-3-phosphate acyltransferase esterifies an acyl-group to the sn-1 position of sn-glycerol 3-phosphate to form 1-acyl-sn-glycerol 3-phosphate (lysophosphatidic acid or LPA). Third, the enzyme 1-acyl-sn-glycerol-3-phosphate acyltransferase converts LPA into phosphatidic acid (PA or 1,2-diacyl-sn-glycerol 3-phosphate) by esterifying an acyl-group to the sn-2 position of the glycerol backbone. PA is then transferred to the inner mitochondrial membrane to continue cardiolipin synthesis. Fourth, magnesium-dependent phosphatidate cytidylyltransferase catalyzes the conversion of PA into CDP-diacylglycerol. Fifth, CDP-diacylglycerol--glycerol-3-phosphate 3-phosphatidyltransferase synthesizes phosphatidylglycerophosphate (PGP). Sixth, phosphatidylglycerophosphatase and protein-tyrosine phosphatase dephosphorylates PGP to form phosphatidylglycerol (PG). Last, cardiolipin synthase catalyzes the synthesis of cardiolipin by transferring a phosphatidyl group from a second CDP-diacylglycerol to PG. It requires a divalent metal cation cofactor.

Reactions among these elements
1. Dihydroxyacetone phosphate + NADH => Glycerol 3-phosphate + NAD; catalyst: Glycerol-3-phosphate dehydrogenase [NAD(+)], cytoplasmic (GPD1)
2. Eicosadienoyl-CoA + Glycerol 3-phosphate => Coenzyme A + LysoPA(20:2(11Z,14Z)/0:0); catalyst: Glycerol-3-phosphate acyltransferase (GPAM)

Proteins
Glycerol-3-phosphate dehydrogenase [NAD(+)], cytoplasmic (GPD1, P21695); 1-Acyl-sn-glycerol-3-phosphate acyltransferase epsilon (AGPAT5, Q9NUQ2); Phosphatidate cytidylyltransferase 2 (CDS2, O95674); CDP-diacylglycerol--glycerol-3-phosphate 3-phosphatidyltransferase, mitochondrial (PGS1, Q32NB8); Phosphatidylglycerophosphatase and protein-tyrosine phosphatase 1 (PTPMT1, Q8WUK0); Cardiolipin synthase (CRLS1, Q9UJA2); Glycerol-3-phosphate acyltransferase

Genes in the diagram
GPAM

Metabolites
CDP-DG(18:1(9Z)/20:5(5Z,8Z,11Z,14Z,17Z)); Coenzyme A; Cytidine monophosphate; Cytidine triphosphate; Dihydroxyacetone phosphate; Eicosadienoyl-CoA; Glycerol 3-phosphate; Hydrogen Ion; LysoPA(20:2(11Z,14Z)/0:0); NAD; NADH; PA(20:2(11Z,14Z)/18:4(6Z,9Z,12Z,15Z)); PG(16:0/16:0); Phosphate; Pyrophosphate; Stearidonoyl-CoA; Water

References
PMID 16678169, PMID 21173190, PMID 22409430, PMID 16460752, PMID 24549054, PMID 7772607, PMID 14702039, PMID 17974005